Lactobacillus ceti DSM 22408 (Tjmoutinho/Lactobacillus): Fatty acid biosynthesis
Organism: Ligilactobacillus ceti DSM 22408
9 reactions and 1 gene.
The model file names no subsystems; reactions are grouped by the subsystem or pathway that their identifiers have in BiGG, VMH, KEGG or MetaCyc, so a group may be only a fragment of its pathway.

- Butyryl-ACP + Malonyl-acyl-carrierprotein- -> CO2 + 3-Oxohexanoyl-[acp] + ACP in the cytosol. butyryl-[acyl-carrier protein]:malonyl-[acyl-carrier-protein] C-acyltransferase (decarboxylating) (EC 2.3.1.179, 2.3.1.180, 2.3.1.41), encoded by 1122146_._3_._peg_._758.
- Malonyl-acyl-carrierprotein- + Acetyl-ACP <-> CO2 + Acetoacetyl-ACP + ACP in the cytosol. Acyl-[acyl-carrier-protein]:malonyl-[acyl-carrier-protein] C-acyltransferase (decarboxylating) (EC 2.3.1.179, 2.3.1.180, 2.3.1.41), encoded by 1122146_._3_._peg_._758.
- Acetyl-CoA + ACP <-> CoA + Acetyl-ACP in the cytosol. acetyl-CoA:[acyl-carrier-protein] S-acetyltransferase (EC 2.3.1.179, 2.3.1.180, 2.3.1.38), encoded by 1122146_._3_._peg_._758.
- ocdca + ACP -> H2O + Octadecanoyl-ACP in the cytosol. fatty-acyl-ACP hydrolase (EC 3.1.2.14), no gene assigned.
- H+ + Hexanoyl-ACP + Malonyl-acyl-carrierprotein- -> CO2 + 3-oxooctanoyl-acp + ACP in the cytosol. hexanoyl-[acyl-carrier protein]:malonyl-[acyl-carrier-protein] C-acyltransferase (decarboxylating) (EC 2.3.1.179, 2.3.1.180, 2.3.1.41), encoded by 1122146_._3_._peg_._758.
- Decanoyl-ACP + Malonyl-acyl-carrierprotein- -> CO2 + 3-oxododecanoyl-acp + ACP in the cytosol. Decanoyl-[acyl-carrier protein]:malonyl-[acyl-carrier-protein] C-acyltransferase (decarboxylating) (EC 2.3.1.179, 2.3.1.180, 2.3.1.41), encoded by 1122146_._3_._peg_._758.
- Dodecanoyl-ACP + Malonyl-acyl-carrierprotein- -> CO2 + 3-oxotetradecanoyl-acp + ACP in the cytosol. dodecanoyl-[acyl-carrier-protein]:malonyl-[acyl-carrier-protein] C-acyltransferase (decarboxylating) (EC 2.3.1.179, 2.3.1.180, 2.3.1.41), encoded by 1122146_._3_._peg_._758.
- Myristoyl-ACP + Malonyl-acyl-carrierprotein- -> CO2 + 3-oxohexadecanoyl-acp + ACP in the cytosol. Tetradecanoyl-[acyl-carrier protein]:malonyl-[acyl-carrier-protein] C-acyltransferase (decarboxylating) (EC 2.3.1.179, 2.3.1.180, 2.3.1.41), encoded by 1122146_._3_._peg_._758.
- Octanoyl-ACP + Malonyl-acyl-carrierprotein- -> CO2 + 3-oxodecanoyl-acp + ACP in the cytosol. Octanoyl-[acyl-carrier protein]:malonyl-[acyl-carrier-protein] C-acyltransferase (decarboxylating) (EC 2.3.1.179, 2.3.1.180, 2.3.1.41), encoded by 1122146_._3_._peg_._758.